Nucleotides and nucleic acids in an organism or community that the file does not name
Subsystem of SRR9222392.asm1 (Gibbons-Lab/2021_microbiome_course_data), a genome-scale metabolic model of an organism or community that the file does not name. It holds 13 reactions and 9 genes.
The model file names no subsystems; reactions are grouped by the subsystem or pathway that their identifiers have in BiGG, VMH, KEGG or MetaCyc, so a group may be only a fragment of its pathway.

reaction | equation | compartment | EC | gene rule | PMID
3  nucleotidase  3  UMP | 3 UMP + H2O <=> Phosphate + Uridine | cytosol | 3.1.3.6 | k79_298_21 or k79_845_30 | -
3  nucleotidase  3  cMP | 3 CMP + H2O <=> Cytidine + Phosphate | cytosol | 3.1.3.6 | k79_298_21 or k79_845_30 | -
3  nucleotidase  guanosine 3  phosphate | Guanosine 3 phosphate + H2O <=> Guanosine + Phosphate | cytosol | 3.1.3.6 | k79_298_21 or k79_845_30 | -
Deoxycytidine kinase | ATP + Deoxycytidine => ADP + DCMP + H+ | cytosol | 2.7.1.145, 2.7.1.213, 2.7.1.74 | k79_261_27 or k79_431_1 | -
Deoxyinosine kinase | ATP + Deoxyinosine => ADP + DIMP C10H12N4O7P + H+ | cytosol | - | k79_431_2 or k79_611_97 | -
NAD kinase  GTP | GTP + NAD+ => GDP + H+ + NADP+ | cytosol | 2.7.1.23 | k79_614_2 | -
NAD kinase  dATP | DATP + NAD+ => DADP + H+ + NADP+ | cytosol | 2.7.1.23 | k79_614_2 | -
NAD kinase  dGTP | DGTP + NAD+ => DGDP + H+ + NADP+ | cytosol | 2.7.1.23 | k79_614_2 | -
NAD kinase  dCTP | DCTP + NAD+ => DCDP + H+ + NADP+ | cytosol | 2.7.1.23 | k79_614_2 | -
NAD kinase  dTTP | DTTP + NAD+ => DTDP + H+ + NADP+ | cytosol | 2.7.1.23 | k79_614_2 | -
Phosphoribosylformylglycinamidine synthase | ATP + N2-Formyl-N1-(5-phospho-D-ribosyl)glycinamide + L-Glutamine + H2O => ADP + 2-(Formamido)-N1-(5-phospho-D-ribosyl)acetamidine + L-Glutamate + 2 H+ + Phosphate | cytosol | 6.3.5.3 | k79_884_78 | -
Phosphoribosylaminoimidazole synthetase | ATP + 2-(Formamido)-N1-(5-phospho-D-ribosyl)acetamidine => ADP + 5-amino-1-(5-phospho-D-ribosyl)imidazole + H+ + Phosphate | cytosol | 6.3.3.1 | k79_884_81 | -
Uricase | 2 H2O + O2 + Urate => Allantoin + CO2 + Hydrogen peroxide | cytosol | 1.7.3.3 | - | -